Empty model structure (qLSLab/integrate): Purine and Pyrimidine Biosynthesis
Organism: Homo sapiens
17 reactions and 11 genes.
The model file names no subsystems; reactions are grouped by the subsystem or pathway that their identifiers have in BiGG, VMH, KEGG or MetaCyc, so a group may be only a fragment of its pathway.

- 5phosphoribosyl4carboxy5aminoimidazolec + aspartatec + ATPc => SAICARc + ADPc + Hc + Pic in the cytosol. PAICS2 (EC 6.3.2.6), encoded by PAICS.
- SAICARc => AICARc + fumaratec in the cytosol. PAICS3 (EC 4.3.2.2), encoded by ADSL.
- 10formylTHFc + AICARc => FAICARc + THFc in the cytosol. ATIC1 (EC 2.1.2.3), encoded by ATIC.
- FAICARc => H2Oc + IMPc in the cytosol. ATIC2 (EC 2.1.2.3, 3.5.4.10), encoded by ATIC.
- glutaminec + H2Oc + PRPPc => glutamatec + Ppic + 5phosphoribosylaminec in the cytosol. PPAT (EC 2.4.2.14), encoded by PPAT.
- ATPc + glycinec + 5phosphoribosylaminec => ADPc + GARc + Hc + Pic in the cytosol. GART1 (EC 6.3.4.13), encoded by GART.
- 10formylTHFc + GARc => NformylGARc + Hc + THFc in the cytosol. GART2 (EC 2.1.2.2), encoded by GART.
- ATPc + NformylGARc + glutaminec + H2Oc => ADPc + 5phosphoribosylformylglycinamidinec + glutamatec + Hc + Pic in the cytosol. PFAS (EC 6.3.5.3), encoded by PFAS.
- ATPc + 5phosphoribosylformylglycinamidinec => ADPc + AIRc + 2 Hc + Pic in the cytosol. GART3 (EC 6.3.3.1), encoded by GART.
- NcarbamoylLaspartatec + Hc => Sdihydroorotatec + H2Oc in the cytosol. CAD3 (EC 3.5.2.3), encoded by CAD.
- ATPc + glutaminec + H2Oc + xanthosine5Pc => AMPc + glutamatec + Ppic + GMPc + 2 Hc in the cytosol. GMP synthase (EC 6.3.5.2), encoded by GMPS.
- Hc + orotidine5phosphatec => CO2c + UMPc in the cytosol. UMPS2 (EC 4.1.1.23), encoded by UMPS.
- aspartatec + GTPc + IMPc => adenylosuccinatec + GDPc + 2 Hc + Pic in the cytosol. Adenylosuccinate synthase (EC 6.3.4.4), encoded by ADSS2 or ADSS1.
- adenylosuccinatec => AMPc + fumaratec in the cytosol. ADSL (EC 4.3.2.2), encoded by ADSL.
- ATPc + NH3c + xanthosine5Pc => AMPc + GMPc + 2 Hc + Ppic in the cytosol. GMP synthase (EC 6.3.5.2), encoded by GMPS.
- aspartatec + carbamoylphosphatec => NcarbamoylLaspartatec + Hc + Pic in the cytosol. CAD2 (EC 2.1.3.2), encoded by CAD.
- orotatec + PRPPc => orotidine5phosphatec + Ppic in the cytosol. UMPS1 (EC 2.4.2.10), encoded by UMPS.